# Sulfur cycle - Pseudomonas citronellolis
KEGG pathway pcq01320
Organism: Pseudomonas citronellolis (Prokaryotes > Bacteria > other Gammaproteobacteria > Pseudomonas)
Projected from a reference pathway through KEGG orthologs, so not all of it need apply to this organism.
Class: Pathway map

[Assimilatory sulfate reduction, sulfate => H2S (module M00176, complete in this genome)]
1. Sulfate => Adenylyl sulfate. ATP + Sulfate <=> Diphosphate + Adenylyl sulfate (R00529, EC 2.7.7.4). Catalysed by bifunctional enzyme CysN/CysC: cysNC (PcP3B5_11880); sulfate adenylyltransferase subunit 2: cysD (PcP3B5_11860).
2. Adenylyl sulfate => 3'-Phosphoadenylyl sulfate. ATP + Adenylyl sulfate <=> ADP + 3'-Phosphoadenylyl sulfate (R00509, EC 2.7.1.25). Catalysed by adenylylsulfate kinase: cysC (PcP3B5_61680); bifunctional enzyme CysN/CysC: cysNC.
3. 3'-Phosphoadenylyl sulfate => Sulfite. Thioredoxin + 3'-Phosphoadenylyl sulfate <=> Thioredoxin disulfide + Sulfite + Adenosine 3',5'-bisphosphate (R02021, EC 1.8.4.8). Catalysed by phosphoadenosine phosphosulfate reductase: cysH (PcP3B5_38300).
4. Sulfite => Hydrogen sulfide. Hydrogen sulfide + 3 NADP+ + 3 H2O <=> Sulfite + 3 NADPH + 3 H+ (R00858, EC 1.8.1.2). Catalysed by sulfite reductase (NADPH) flavoprotein alpha-component: cysJ_1 (PcP3B5_11080); sulfite reductase (NADPH) hemoprotein beta-component: sir_2 (PcP3B5_08390), sir_3 (PcP3B5_22900).

[Further reactions]
* Thiosulfate => Sulfate. Thiosulfate + 5 H2O + 8 Ferricytochrome c <=> 2 Sulfate + 8 Ferrocytochrome c + 10 H+ (R10151). Catalysed by sulfur-oxidizing protein SoxY: PcP3B5_36460.
* Hydrogen sulfide => L-Cysteine. O-Acetyl-L-serine + Hydrogen sulfide <=> L-Cysteine + Acetate (R00897, EC 2.5.1.47). Catalysed by cysteine synthase: cysK_1 (PcP3B5_14600), cysK_2 (PcP3B5_44570).

[Modules complete in this genome]
* Cysteine biosynthesis, serine => cysteine (M00021)
* Assimilatory sulfate reduction, sulfate => H2S (M00176)
